YK0002 (franciscozorrilla/melanie_screen_GEMs): Nucleotide Salvage Pathway
Organism: an organism or community that the file does not name
97 reactions and 48 genes.
The model file names no subsystems; reactions are grouped by the subsystem or pathway that their identifiers have in BiGG, VMH, KEGG or MetaCyc, so a group may be only a fragment of its pathway.

- 2',3'-Cyclic UMP + H2O → 3'-UMP + H+ in the periplasm. 2',3'-cyclic-nucleotide phosphodiesterase (UMP) (periplasm) (EC 3.1.4.16), encoded by NZ_CP030105_1_2429.
- 3'-UMP + H2O → Phosphate + Uridine in the periplasm. 3'-nucleotidase (UMP) (periplasm) (EC 3.1.3.6), encoded by NZ_CP030105_1_2429.
- 2',3'-Cyclic CMP + H2O → 3'-cmp + H+ in the periplasm. 2',3'-cyclic-nucleotide phosphodiesterase (CMP) (periplasm) (EC 3.1.4.16), encoded by NZ_CP030105_1_2429.
- 3'-cmp + H2O → Cytidine + Phosphate in the periplasm. 3'-nucleotidase (CMP) (periplasm) (EC 3.1.3.6), encoded by NZ_CP030105_1_2429.
- 2',3'-Cyclic AMP + H2O → 3'-AMP + H+ in the periplasm. 2',3'-cyclic-nucleotide phosphodiesterase (AMP) (periplasm) (EC 3.1.4.16), encoded by NZ_CP030105_1_2429.
- 3'-AMP + H2O → Adenosine + Phosphate in the periplasm. 3'-nucleotidase (AMP) (periplasm) (EC 3.1.3.6), encoded by NZ_CP030105_1_2429.
- 2',3'-Cyclic GMP + H2O → 3'-GMP + H+ in the periplasm. 2',3'-cyclic-nucleotide phosphodiesterase (GMP) (periplasm) (EC 3.1.4.16), encoded by NZ_CP030105_1_2429.
- 3'-GMP + H2O → Guanosine + Phosphate in the periplasm. 3'-nucleotidase (GMP) (periplasm) (EC 3.1.3.6), encoded by NZ_CP030105_1_2429.
- AMP + ATP ⇌ 2 ADP in the cytosol. Adenylate kinase (EC 2.7.4.3), encoded by NZ_CP030105_1_506.
- ADPribose + H2O → AMP + 2 H+ + Alpha-D-Ribose 5-phosphate in the cytosol. ADPribose diphosphatase (EC 3.6.1.13), encoded by NZ_CP030105_1_1511 or NZ_CP030105_1_1922 or NZ_CP030105_1_2769 or NZ_CP030105_1_383 or NZ_CP030105_1_62.
- ATP + H+ + H2O → ITP + Ammonium in the cytosol. ATP amine hydrolysis (spontaneous) (EC 3.5.4.18), spontaneous (no gene).
- H2O + ITP → H+ + IDP + Phosphate in the cytosol. Nucleoside-triphosphatase (ITP) (EC 3.6.1.5), encoded by NZ_CP030105_1_1049 or NZ_CP030105_1_993.
- H2O + ITP → H+ + IMP + Diphosphate in the cytosol. Nucleoside triphosphate pyrophosphorylase (itp) (EC 3.6.1.8), encoded by NZ_CP030105_1_2363.
- H2O + IMP → Inosine + Phosphate in the cytosol. 5'-nucleotidase (IMP) (EC 3.1.3.5), encoded by NZ_CP030105_1_1564.
- H2O + Inosine → Hypoxanthine + D-Ribose in the cytosol. Inosine hydrolase (EC 3.2.2.8), encoded by NZ_CP030105_1_2985.
- Hypoxanthine + 5-Phospho-alpha-D-ribose 1-diphosphate → IMP + Diphosphate in the cytosol. Hypoxanthine phosphoribosyltransferase (Hypoxanthine) (EC 2.4.2.8), encoded by NZ_CP030105_1_131.
- Inosine + Phosphate ⇌ Hypoxanthine + Alpha-D-Ribose 1-phosphate in the cytosol. Purine-nucleoside phosphorylase (Inosine) (EC 2.4.2.15), encoded by NZ_CP030105_1_2774.
- Deoxyinosine + Phosphate ⇌ 2-Deoxy-D-ribose 1-phosphate + Hypoxanthine in the cytosol. Purine-nucleoside phosphorylase (Deoxyinosine) (EC 2.4.2.4), encoded by NZ_CP030105_1_2774.
- Deoxyuridine + Phosphate ⇌ 2-Deoxy-D-ribose 1-phosphate + Uracil in the cytosol. Deoxyuridine phosphorylase (EC 2.4.2.4), encoded by NZ_CP030105_1_2774.
- Deoxyadenosine + Phosphate ⇌ 2-Deoxy-D-ribose 1-phosphate + Adenine in the cytosol. Purine-nucleoside phosphorylase (Deoxyadenosine) (EC 2.4.2.1), encoded by NZ_CP030105_1_2774.
- Deoxyguanosine + Phosphate ⇌ 2-Deoxy-D-ribose 1-phosphate + Guanine in the cytosol. Purine-nucleoside phosphorylase (Deoxyguanosine) (EC 2.4.2.4), encoded by NZ_CP030105_1_2774.
- Guanine + 5-Phospho-alpha-D-ribose 1-diphosphate → GMP + Diphosphate in the cytosol. Guanine phosphoribosyltransferase (EC 2.4.2.8), encoded by NZ_CP030105_1_131 or NZ_CP030105_1_1431 or NZ_CP030105_1_692.
- ATP + GMP ⇌ ADP + GDP in the cytosol. Guanylate kinase (GMP:ATP) (EC 2.7.4.8), encoded by NZ_CP030105_1_358 or NZ_CP030105_1_985.
- GMP + H2O → Guanosine + Phosphate in the cytosol. 5'-nucleotidase (GMP) (EC 3.1.3.5), encoded by NZ_CP030105_1_1564 or NZ_CP030105_1_2429.
- Guanosine + Phosphate ⇌ Guanine + Alpha-D-Ribose 1-phosphate in the cytosol. Purine-nucleoside phosphorylase (Guanosine) (EC 2.4.2.15), encoded by NZ_CP030105_1_2774.
- Adenosine + Phosphate ⇌ Adenine + Alpha-D-Ribose 1-phosphate in the cytosol. Purine-nucleoside phosphorylase (Adenosine) (EC 2.4.2.1), encoded by NZ_CP030105_1_2774.
- Adenine + H+ + H2O → Hypoxanthine + Ammonium in the cytosol. Adenine deaminase (EC 3.5.4.2), encoded by NZ_CP030105_1_2390.
- Adenine + 5-Phospho-alpha-D-ribose 1-diphosphate → AMP + Diphosphate in the cytosol. Adenine phosphoribosyltransferase (EC 2.4.2.8), encoded by NZ_CP030105_1_1431 or NZ_CP030105_1_692 or NZ_CP030105_1_75.
- Phosphate + Xanthosine ⇌ Alpha-D-Ribose 1-phosphate + Xanthine in the cytosol. Purine-nucleoside phosphorylase (Xanthosine) (EC 2.4.2.1), encoded by NZ_CP030105_1_2774.
- 5-Phospho-alpha-D-ribose 1-diphosphate + Xanthine → Diphosphate + Xanthosine 5'-phosphate in the cytosol. Xanthine phosphoribosyltransferase (EC 2.4.2.8), encoded by NZ_CP030105_1_571.
- H2O + Xanthosine 5'-phosphate → Phosphate + Xanthosine in the cytosol. 5'-nucleotidase (XMP) (EC 3.1.3.5), encoded by NZ_CP030105_1_1564 or NZ_CP030105_1_2429.
- H2O + Xanthosine → D-Ribose + Xanthine in the cytosol. Xanthosine hydrolase (EC 3.2.2.1), encoded by NZ_CP030105_1_2985.
- 5-Phospho-alpha-D-ribose 1-diphosphate + Uracil → Diphosphate + UMP in the cytosol. Uracil phosphoribosyltransferase (EC 2.4.2.9), encoded by NZ_CP030105_1_1681 or NZ_CP030105_1_1873.
- H2O + UMP → Phosphate + Uridine in the cytosol. 5'-nucleotidase (UMP) (EC 3.1.3.5), encoded by NZ_CP030105_1_1408 or NZ_CP030105_1_1564 or NZ_CP030105_1_2035 or NZ_CP030105_1_2429.
- ATP + Uridine → ADP + H+ + UMP in the cytosol. Uridine kinase  ATPUridine (EC 2.7.1.48), encoded by NZ_CP030105_1_939.
- ATP + UMP ⇌ ADP + UDP in the cytosol. UMP kinase (EC 2.7.4.4), encoded by NZ_CP030105_1_1277 or NZ_CP030105_1_1405.
- GTP + Uridine → GDP + H+ + UMP in the cytosol. Uridine kinase (GTP:Uridine) (EC 2.7.1.48), encoded by NZ_CP030105_1_939.
- Cytosine + H+ + H2O → Ammonium + Uracil in the cytosol. Cytosine deaminase (EC 3.5.4.1), encoded by NZ_CP030105_1_209.
- ATP + CMP ⇌ ADP + CDP in the cytosol. Cytidylate kinase (CMP) (EC 2.7.4.25), encoded by NZ_CP030105_1_1277.
- ATP + CDP ⇌ ADP + CTP in the cytosol. Nucleoside-diphosphate kinase (ATP:CDP) (EC 2.7.4.6), encoded by NZ_CP030105_1_2875.
- CTP + H2O → CDP + H+ + Phosphate in the cytosol. Nucleoside-triphosphatase (CTP) (EC 3.6.1.5), encoded by NZ_CP030105_1_1049 or NZ_CP030105_1_993.
- CDP + Reduced thioredoxin → DCDP + H2O + Oxidized thioredoxin in the cytosol. Ribonucleoside-diphosphate reductase (CDP) (EC 1.17.4.1), encoded by NZ_CP030105_1_1593 or NZ_CP030105_1_1817 or (NZ_CP030105_1_205 and NZ_CP030105_1_206).
- ATP + DCMP ⇌ ADP + DCDP in the cytosol. Cytidylate kinase (dCMP) (EC 2.7.4.25), encoded by NZ_CP030105_1_1277.
- ATP + DCDP ⇌ ADP + DCTP in the cytosol. Nucleoside-diphosphate kinase (ATP:dCDP) (EC 2.7.4.6), encoded by NZ_CP030105_1_2875.
- CDP + Glutaredoxin (reduced) → DCDP + Glutaredoxin (oxidized) + H2O in the cytosol. Ribonucleoside-diphosphate reductase (CDP) (glutaredoxin), encoded by NZ_CP030105_1_205 or (NZ_CP030105_1_205 and NZ_CP030105_1_206).
- CTP + Reduced thioredoxin → DCTP + H2O + Oxidized thioredoxin in the cytosol. Ribonucleoside triphosphate reductase  CTP (EC 1.17.4.2), encoded by NZ_CP030105_1_1817 or NZ_CP030105_1_2070.
- CTP + Flavodoxin (reduced) - obsolete → DCTP + H2O + Flavodoxin (oxidized) - obsolete in the cytosol. Ribonucleoside-triphosphate reductase (CTP) (flavodoxin), encoded by NZ_CP030105_1_1950 or NZ_CP030105_1_2069 or NZ_CP030105_1_2070 or (NZ_CP030105_1_1950 and NZ_CP030105_1_2069) or (NZ_CP030105_1_1950 and NZ_CP030105_1_2070) or (NZ_CP030105_1_2069 and NZ_CP030105_1_2070) or (NZ_CP030105_1_1950 and NZ_CP030105_1_2069 and NZ_CP030105_1_2070).
- CTP + 2 Flavodoxin reduced + 2 H+ → DCTP + 2 Flavodoxin semi oxidized + H2O in the cytosol. Ribonucleoside-triphosphate reductase (CTP) (flavodoxin), encoded by NZ_CP030105_1_2070 or (NZ_CP030105_1_1950 and NZ_CP030105_1_2070) or (NZ_CP030105_1_2069 and NZ_CP030105_1_2070) or (NZ_CP030105_1_1950 and NZ_CP030105_1_2069 and NZ_CP030105_1_2070).
- ATP + DAMP ⇌ ADP + DADP in the cytosol. Deoxyadenylate kinase (EC 2.7.4.3), encoded by NZ_CP030105_1_1270 or NZ_CP030105_1_506.
- ATP + DADP ⇌ ADP + DATP in the cytosol. Nucleoside-diphosphate kinase (ATP:dADP) (EC 2.7.4.6), encoded by NZ_CP030105_1_2875.
- DATP + H+ + H2O → DITP + Ammonium in the cytosol. DATP amine hydrolysis (spontaneous), spontaneous (no gene).
- DITP + H2O → DIMP + H+ + Diphosphate in the cytosol. Nucleoside triphosphate pyrophosphorylase (ditp) (EC 3.6.1.66), encoded by NZ_CP030105_1_1590 or NZ_CP030105_1_2363.
- DIMP + H2O → Deoxyinosine + Phosphate in the cytosol. 5'-nucleotidase (dIMP), no gene assigned.
- GTP + H+ + H2O → Ammonium + XTP in the cytosol. GTP amine hydrolysis (spontaneous), spontaneous (no gene).
- H2O + XTP → H+ + Diphosphate + Xanthosine 5'-phosphate in the cytosol. Nucleoside triphosphate pyrophosphorylase (xtp) (EC 3.6.1.66), encoded by NZ_CP030105_1_1590 or NZ_CP030105_1_2363.
- ATP + GDP ⇌ ADP + GTP in the cytosol. Nucleoside-diphosphate kinase (ATP:GDP) (EC 2.7.4.6), encoded by NZ_CP030105_1_2875.
- ATP + UDP ⇌ ADP + UTP in the cytosol. Nucleoside-diphosphate kinase (ATP:UDP) (EC 2.7.4.6), encoded by NZ_CP030105_1_2875.
- Reduced thioredoxin + UTP → DUTP + H2O + Oxidized thioredoxin in the cytosol. Ribonucleoside triphosphate reductase  UTP (EC 1.17.4.2), encoded by NZ_CP030105_1_1817 or NZ_CP030105_1_2070.
- DUTP + H2O → DUMP + H+ + Diphosphate in the cytosol. DUTP diphosphatase (EC 3.6.1.23), encoded by NZ_CP030105_1_184.
- DUMP + H2O → Deoxyuridine + Phosphate in the cytosol. 5'-nucleotidase (dUMP) (EC 3.1.3.89), encoded by NZ_CP030105_1_1408 or NZ_CP030105_1_2035 or NZ_CP030105_1_2429.
- ATP + Deoxyuridine → ADP + DUMP + H+ in the cytosol. Deoxyuridine kinase (ATP:Deoxyuridine) (EC 2.7.1.21), encoded by NZ_CP030105_1_1686.
- DUMP + 5,10-Methylenetetrahydrofolate → 7,8-Dihydrofolate + DTMP in the cytosol. Thymidylate synthase (EC 2.1.1.45), encoded by NZ_CP030105_1_1267.
- ATP + DTMP ⇌ ADP + DTDP in the cytosol. DTMP kinase (EC 2.7.4.9), encoded by NZ_CP030105_1_214.
- ATP + DTDP ⇌ ADP + DTTP in the cytosol. Nucleoside-diphosphate kinase (ATP:dTDP) (EC 2.7.4.6), encoded by NZ_CP030105_1_2875.
- DTMP + H2O → Phosphate + Thymidine in the cytosol. 5'-nucleotidase (dTMP) (EC 3.1.3.89), encoded by NZ_CP030105_1_1408 or NZ_CP030105_1_2035 or NZ_CP030105_1_2429.
- ATP + Thymidine → ADP + DTMP + H+ in the cytosol. Thymidine kinase (ATP:thymidine) (EC 2.7.1.21), encoded by NZ_CP030105_1_1686.
- ATP + DUMP ⇌ ADP + DUDP in the cytosol. Uridylate kinase (dUMP) (EC 2.7.4.9), encoded by NZ_CP030105_1_1277 or NZ_CP030105_1_1405 or NZ_CP030105_1_214.
- ATP + DUDP ⇌ ADP + DUTP in the cytosol. Nucleoside-diphosphate kinase (ATP:dUDP) (EC 2.7.4.6), encoded by NZ_CP030105_1_2875.
- UTP + Flavodoxin (reduced) - obsolete → DUTP + H2O + Flavodoxin (oxidized) - obsolete in the cytosol. Ribonucleoside-triphosphate reductase (UTP) (flavodoxin), encoded by NZ_CP030105_1_1950 or NZ_CP030105_1_2069 or NZ_CP030105_1_2070 or (NZ_CP030105_1_1950 and NZ_CP030105_1_2069) or (NZ_CP030105_1_1950 and NZ_CP030105_1_2070) or (NZ_CP030105_1_2069 and NZ_CP030105_1_2070) or (NZ_CP030105_1_1950 and NZ_CP030105_1_2069 and NZ_CP030105_1_2070).
- 2 Flavodoxin reduced + 2 H+ + UTP → DUTP + 2 Flavodoxin semi oxidized + H2O in the cytosol. Ribonucleoside-triphosphate reductase (UTP) (flavodoxin), encoded by NZ_CP030105_1_2070 or (NZ_CP030105_1_1950 and NZ_CP030105_1_2070) or (NZ_CP030105_1_2069 and NZ_CP030105_1_2070) or (NZ_CP030105_1_1950 and NZ_CP030105_1_2069 and NZ_CP030105_1_2070).
- ATP + H+ + Nicotinate D-ribonucleotide ⇌ Deamino-NAD+ + Diphosphate in the cytosol. Nicotinate-nucleotide adenylyltransferase (EC 2.7.7.18), encoded by NZ_CP030105_1_915.
- DCMP + H2O → Deoxycytidine + Phosphate in the cytosol. 5'-nucleotidase (dCMP) (EC 3.1.3.89), encoded by NZ_CP030105_1_2429.
- CMP + H2O → Cytidine + Phosphate in the cytosol. 5'-nucleotidase (CMP) (EC 3.1.3.91), encoded by NZ_CP030105_1_1564 or NZ_CP030105_1_2429.
- ATP + Cytidine → ADP + CMP + H+ in the cytosol. ATP:cytidine 5'-phosphotransferase (EC 2.7.1.48), encoded by NZ_CP030105_1_939.
- Cytidine + GTP → CMP + GDP + H+ in the cytosol. Cytidine kinase (GTP) (EC 2.7.1.48), encoded by NZ_CP030105_1_939.
- DAMP + H2O → Deoxyadenosine + Phosphate in the cytosol. 5'-nucleotidase (dAMP) (EC 3.1.3.89), encoded by NZ_CP030105_1_2429.
- AMP + H2O → Adenosine + Phosphate in the cytosol. 5'-nucleotidase (AMP) (EC 3.1.3.5), encoded by NZ_CP030105_1_1564 or NZ_CP030105_1_2429.
- Adenosine + ATP → ADP + AMP + H+ in the cytosol. Adenosine kinase (EC 2.7.1.74), encoded by NZ_CP030105_1_725.
- GTP + H2O → GDP + H+ + Phosphate in the cytosol. Nucleoside-triphosphatase (GTP) (EC 3.6.5.6), encoded by NZ_CP030105_1_1049 or NZ_CP030105_1_993.
- GTP + H2O → GMP + H+ + Diphosphate in the cytosol. Nucleoside triphosphate pyrophosphorylase (gtp) (EC 3.6.1.8), encoded by NZ_CP030105_1_389.
- CAMP + H2O → AMP + H+ in the cytosol. 3',5'-cyclic-nucleotide phosphodiesterase (EC 3.1.4.53), encoded by NZ_CP030105_1_2142 or NZ_CP030105_1_2326.
- ADP + Reduced thioredoxin → DADP + H2O + Oxidized thioredoxin in the cytosol. Ribonucleoside-diphosphate reductase (ADP) (EC 1.17.4.1), encoded by NZ_CP030105_1_1593 or NZ_CP030105_1_1817 or NZ_CP030105_1_205.
- ADP + Glutaredoxin (reduced) → DADP + Glutaredoxin (oxidized) + H2O in the cytosol. Ribonucleoside-diphosphate reductase (ADP) (glutaredoxin), encoded by NZ_CP030105_1_205 or (NZ_CP030105_1_205 and NZ_CP030105_1_206).
- GDP + Reduced thioredoxin → DGDP + H2O + Oxidized thioredoxin in the cytosol. Ribonucleoside-diphosphate reductase (GDP) (EC 1.17.4.1), encoded by NZ_CP030105_1_1593 or NZ_CP030105_1_1817 or (NZ_CP030105_1_205 and NZ_CP030105_1_206).
- ATP + DGMP ⇌ ADP + DGDP in the cytosol. Deoxyguanylate kinase (dGMP:ATP) (EC 2.7.4.8), encoded by NZ_CP030105_1_358 or NZ_CP030105_1_985.
- ATP + DGDP ⇌ ADP + DGTP in the cytosol. Nucleoside-diphosphate kinase (ATP:dGDP) (EC 2.7.4.6), encoded by NZ_CP030105_1_2875.
- DGTP + H2O → DGMP + H+ + Diphosphate in the cytosol. Nucleoside triphosphate pyrophosphorylase (dgtp) (EC 3.6.1.19), encoded by NZ_CP030105_1_389.
- DGMP + H2O → Deoxyguanosine + Phosphate in the cytosol. 5'-nucleotidase (dGMP) (EC 3.1.3.89), encoded by NZ_CP030105_1_2429.
- GDP + Glutaredoxin (reduced) → DGDP + Glutaredoxin (oxidized) + H2O in the cytosol. Ribonucleoside-diphosphate reductase (GDP) (glutaredoxin), encoded by NZ_CP030105_1_205 or (NZ_CP030105_1_205 and NZ_CP030105_1_206).
- Reduced thioredoxin + UDP → DUDP + H2O + Oxidized thioredoxin in the cytosol. Ribonucleoside-diphosphate reductase (UDP) (EC 1.17.4.1), encoded by NZ_CP030105_1_1593 or NZ_CP030105_1_1817 or NZ_CP030105_1_205.
- Glutaredoxin (reduced) + UDP → DUDP + Glutaredoxin (oxidized) + H2O in the cytosol. Ribonucleoside-diphosphate reductase (UDP) (glutaredoxin), encoded by NZ_CP030105_1_205 or (NZ_CP030105_1_205 and NZ_CP030105_1_206).
- ATP + Reduced thioredoxin → DATP + H2O + Oxidized thioredoxin in the cytosol. Ribonucleoside triphosphate reductase  ATP (EC 1.17.4.2), encoded by NZ_CP030105_1_1817 or NZ_CP030105_1_2070.
- ATP + Flavodoxin (reduced) - obsolete → DATP + H2O + Flavodoxin (oxidized) - obsolete in the cytosol. Ribonucleoside-triphosphate reductase (ATP) (flavodoxin), encoded by NZ_CP030105_1_1950 or NZ_CP030105_1_2069 or NZ_CP030105_1_2070 or (NZ_CP030105_1_1950 and NZ_CP030105_1_2069) or (NZ_CP030105_1_1950 and NZ_CP030105_1_2070) or (NZ_CP030105_1_2069 and NZ_CP030105_1_2070) or (NZ_CP030105_1_1950 and NZ_CP030105_1_2069 and NZ_CP030105_1_2070).
- ATP + 2 Flavodoxin reduced + 2 H+ → DATP + 2 Flavodoxin semi oxidized + H2O in the cytosol. Ribonucleoside-triphosphate reductase (ATP) (flavodoxin), encoded by NZ_CP030105_1_2070 or (NZ_CP030105_1_1950 and NZ_CP030105_1_2070) or (NZ_CP030105_1_2069 and NZ_CP030105_1_2070) or (NZ_CP030105_1_1950 and NZ_CP030105_1_2069 and NZ_CP030105_1_2070).
- GTP + Reduced thioredoxin → DGTP + H2O + Oxidized thioredoxin in the cytosol. Ribonucleoside triphosphate reductase  GTP (EC 1.17.4.2), encoded by NZ_CP030105_1_1817 or NZ_CP030105_1_2070.
- GTP + Flavodoxin (reduced) - obsolete → DGTP + H2O + Flavodoxin (oxidized) - obsolete in the cytosol. Ribonucleoside-triphosphate reductase (GTP) (flavodoxin), encoded by NZ_CP030105_1_1950 or NZ_CP030105_1_2069 or NZ_CP030105_1_2070 or (NZ_CP030105_1_1950 and NZ_CP030105_1_2069) or (NZ_CP030105_1_1950 and NZ_CP030105_1_2070) or (NZ_CP030105_1_2069 and NZ_CP030105_1_2070) or (NZ_CP030105_1_1950 and NZ_CP030105_1_2069 and NZ_CP030105_1_2070).
- 2 Flavodoxin reduced + GTP + 2 H+ → DGTP + 2 Flavodoxin semi oxidized + H2O in the cytosol. Ribonucleoside-triphosphate reductase (GTP) (flavodoxin), encoded by NZ_CP030105_1_2070 or (NZ_CP030105_1_1950 and NZ_CP030105_1_2070) or (NZ_CP030105_1_2069 and NZ_CP030105_1_2070) or (NZ_CP030105_1_1950 and NZ_CP030105_1_2069 and NZ_CP030105_1_2070).

Genes: NZ_CP030105_1_2429, NZ_CP030105_1_2390, NZ_CP030105_1_506, NZ_CP030105_1_725, NZ_CP030105_1_1511, NZ_CP030105_1_1922, NZ_CP030105_1_2769, NZ_CP030105_1_383, NZ_CP030105_1_62, NZ_CP030105_1_1431, NZ_CP030105_1_692, NZ_CP030105_1_75, NZ_CP030105_1_209, NZ_CP030105_1_939, NZ_CP030105_1_1277, NZ_CP030105_1_1270, NZ_CP030105_1_358, NZ_CP030105_1_985, NZ_CP030105_1_214, NZ_CP030105_1_1686, NZ_CP030105_1_2774, NZ_CP030105_1_184, NZ_CP030105_1_131, NZ_CP030105_1_2985, NZ_CP030105_1_2875, NZ_CP030105_1_915, NZ_CP030105_1_1408, NZ_CP030105_1_2035, NZ_CP030105_1_1564, NZ_CP030105_1_1049, NZ_CP030105_1_993, NZ_CP030105_1_389, NZ_CP030105_1_1590, NZ_CP030105_1_2363, NZ_CP030105_1_2142, NZ_CP030105_1_2326, NZ_CP030105_1_1593, NZ_CP030105_1_1817, NZ_CP030105_1_205, NZ_CP030105_1_206, NZ_CP030105_1_2070, NZ_CP030105_1_1950, NZ_CP030105_1_2069, NZ_CP030105_1_1267, NZ_CP030105_1_1405, NZ_CP030105_1_1681, NZ_CP030105_1_1873, NZ_CP030105_1_571